# 2-Acyl-sn-glycero-3-phosphoethanolamine (N-C16:0) metabolism (SMP0694260)

Organism: Afipia birgiae
Category: Metabolite Pathway / Metabolic
Propagated by homology from SMP0653518

## Summary
The metabolism of 1-Acyl-sn-glycero-3-phosphoethanolamine compounds represents a tightly coordinated sequence of biosynthetic and degradative processes that connect lipid metabolism with central carbon pathways such as glycolysis. The pathway typically begins with the formation of glycerol 3-phosphate, generated through the NADPH-dependent reduction of dihydroxyacetone phosphate (DHAP) by glycerol-3-phosphate dehydrogenase, linking the lipid pathway to glycolytic intermediates. This glycerol 3-phosphate then serves as a foundational scaffold for phospholipid biosynthesis. In the first acylation step, glycerol-3-phosphate acyltransferase transfers an acyl group from a corresponding acyl-CoA (such as lauroyl-, myristoyl-, or palmitoyl-CoA) to the sn-1 position, producing a lysophosphatidic acid (LysoPA) species. A second acyl chain, typically unsaturated, is added at the sn-2 position by 1-acylglycerol-3-phosphate O-acyltransferase, forming a fully acylated phosphatidic acid (PA). This PA is then activated by CDP-diglyceride synthetase using cytidine triphosphate (CTP) to yield CDP-diacylglycerol (CDP-DG), a key intermediate in the biosynthesis of phospholipids. Through the action of phosphatidylserine synthase, L-serine is incorporated to form phosphatidylserine (PS), which is subsequently decarboxylated by phosphatidylserine decarboxylase to produce phosphatidylethanolamine (PE). This PE can then undergo N-acylation of its ethanolamine headgroup, catalyzed by phospholipase A1, which transfers an additional acyl group (often saturated) from an acyl-CoA to form 1-Acyl-sn-glycero-3-phosphoethanolamine (N-acyl-PE). At this point, the N-acyl-PE molecule may function as a membrane-associated signaling or structural lipid. However, it can also be routed back into central metabolism. Glycerophosphoryl diester phosphodiesterase hydrolyzes the compound to yield 1-acyl-sn-glycerol 3-phosphate, ethanolamine, and a proton. The liberated ethanolamine is further catabolized by ethanolamine ammonia-lyase, which converts it into acetaldehyde and ammonia. Acetaldehyde is then oxidized by acetaldehyde dehydrogenase in the presence of NAD⁺ and Coenzyme A to form acetyl-CoA, a core metabolic intermediate that feeds directly into the TCA cycle or glycolysis via the acetyl-CoA.